Exchange/demand reaction in Streptococcus agalactiae CCUG 37742
Subsystem of AGORA2 Streptococcus agalactiae CCUG 37742, a genome-scale metabolic model of Streptococcus agalactiae CCUG 37742, version 2.01. It holds 490 reactions and 117 genes.

reaction | equation | compartment | EC | gene rule | PMID
Demand for ATP, Cytosolic | ATP + Water → ADP + proton + hydrogenphosphate | cytosol | - | - | -
DNA replication | → DNA replication | cytosol | - | SAG0065_RS113245 and (WP_000246611.1 or SAG0065_RS119705) and SAG0065_RS118920 and unknown gene and (WP_001152975.1 or SAG0065_RS120875) and SAG0065_RS112240 and unknown gene and (SAG0065_RS114845 or dnaA) and (gyrB or SAG0065_RS111805 or QOR44_RS03030) and (WP_000196869.1 or SAG0065_RS118055 or WP_000734875.1) and SAG0065_RS114520 and unknown gene and SAG0065_RS115575 and SAG0065_RS112610 and (SAG0065_RS117380 or WP_000221690.1) and SAG0065_RS114840 and SAG0065_RS112565 and SAG0065_RS117255 and SAG0065_RS113315 and (SAG0065_RS113000 or SAG0065_RS113460) and (QOR44_RS07790 or SAG0065_RS117375) and SAG0065_RS113250 and SAG0065_RS116845 | -
Protein biosynthesis | → Protein biosynthesis | cytosol | - | SAG0065_RS119195 and SAG0065_RS115145 and SAG0065_RS121275 and unknown gene and SAG0065_RS118635 and SAG0065_RS115365 and SAG0065_RS112715 and SAG0065_RS119115 and SAG0065_RS119235 and SAG0065_RS121030 and SAG0065_RS116565 and SAG0065_RS115165 and SAG0065_RS116570 and SAG0065_RS119160 and SAG0065_RS115140 and SAG0065_RS118045 and SAG0065_RS119215 and SAG0065_RS121270 and SAG0065_RS121495 and SAG0065_RS119150 and SAG0065_RS120120 and SAG0065_RS119190 and SAG0065_RS116850 and SAG0065_RS118400 and (SAG0065_RS119180 or SAG0065_RS116645) and SAG0065_RS119230 and SAG0065_RS119225 and SAG0065_RS119125 and SAG0065_RS117035 and SAG0065_RS119185 and SAG0065_RS115035 and SAG0065_RS113995 and SAG0065_RS120825 and SAG0065_RS119205 and SAG0065_RS118825 and SAG0065_RS114900 and SAG0065_RS115135 and unknown gene and SAG0065_RS115355 and SAG0065_RS114585 and unknown gene and SAG0065_RS117745 and SAG0065_RS112705 and SAG0065_RS119130 and SAG0065_RS119170 and SAG0065_RS119155 and SAG0065_RS119245 and SAG0065_RS119220 and SAG0065_RS118350 and SAG0065_RS119175 and SAG0065_RS117030 and SAG0065_RS119165 and SAG0065_RS121245 and SAG0065_RS117820 and SAG0065_RS119250 and SAG0065_RS121220 and SAG0065_RS119210 and (SAG0065_RS115580 or fmt) and SAG0065_RS119025 and SAG0065_RS115050 and SAG0065_RS116455 and SAG0065_RS116270 and SAG0065_RS118275 and SAG0065_RS113990 and SAG0065_RS120690 and SAG0065_RS121475 and SAG0065_RS117040 and SAG0065_RS118280 and SAG0065_RS119240 and unknown gene and SAG0065_RS114785 and SAG0065_RS119070 and SAG0065_RS116840 and SAG0065_RS118340 and SAG0065_RS119200 and SAG0065_RS112355 and SAG0065_RS115130 | -
RNA transcription | → RNA transcription | cytosol | - | unknown genes and SAG0065_RS112225 and unknown gene and SAG0065_RS118430 and SAG0065_RS112220 and SAG0065_RS118495 and (SAG0065_RS120380 or WP_000754611.1) and SAG0065_RS119120 and SAG0065_RS121045 and SAG0065_RS121040 and (SAG0065_RS118060 or rpoD) and SAG0065_RS120235 | -
Boundary reactions, cytosol, leaves the system: 5-deoxyribose; 5-Methylthio-D-ribose; Sodium; Biotin; 5-Deoxyadenosine; teichuronic acid (GlcA + GalNac, 45 repeating unit).
Boundary reactions, cytosol, both ways: 4,5-dihydroxy-2,3-pentanedione; Produced biomass; Peptidoglycan polymer (n-1 subunits); Sulfur.
Boundary reactions, extracellular space, both ways: 1-hydroxy S-ibuprofen; 1-hydroxy S-ibuprofen-glucuronide; 1-OH-midazolam-glucuronide; 1-OH-midazolam; meso-2,6-Diaminoheptanedioate; 2-hydroxy-atorvastatin-acid / ortho-hydroxy-atorvastatin acid; 2-hydroxy-atorvastatin-acyl-glucuronide; 2-hydroxy-atorvastatin-lactone / ortho-hydroxy-atorvastatin lactone; 2-hydroxy-atorvastatin-lactone-glucuronide; 2-hydroxy-S-ibuprofen; 2-hydroxy S-ibuprofen-glucuronide; 2-Hydroxycarbamazepine; 2-Hydroxy Carbamazepine Glucuronide; 2-Hydroxymetronidazole; 2-Hydroxymetronidazole Glucuronide; 3-hydroxy S-ibuprofen; 3-hydroxy S-ibuprofen-glucuronide; 3-methoxy-acetaminophen; 3-Hydroxycarbamazepine; 3-Hydroxy Carbamazepine Glucuronide; 3-Hydroxydesloratadine; 3-Hydroxydesloratadine Glucuronide; 3-Hydroxy N-Desethylamiodarone (3-Hydroxy_MDEA) (M8); 3-Hydroxy N-Desethylamiodarone Glucuronide (3-Hydroxy_MDEA_Glc) (M15); 3-Hydroxymorphinan; 3-Hydroxymorphinan O-Glucuronide; 4-Aminobenzoate; 4-Amino-5-hydroxymethyl-2-methylpyrimidine; 4-Dehydroxytempol; 4-Dehydroxytempol 1-O-Glucuronide; 4-OH-midazolam-glucuronide; 4-Hydroxydiclofenac; 4-Hydroxydiclofenac Glucuronide; 4-Hydroxybenzyl Ketoprofen; 4-Hydroxybenzyl Ketoprofen Glucuronide; 4-Hydroxy Levamisole (M1); 4-Hydroxy Levamisole Glucuronide; 4-Hydroxymethamphetamine; 4-Hydroxymethamphetamine Glucuronide; 4-Hydroxypropanolol; 4-Hydroxypropranolol Glucuronide; 4-Hydroxytriazolam; 4-Hydroxy Triazolam Glucuronide; 4-Hydroxyvoriconazole; 4-Hydroxyvoriconazole Glucuronide; 4-OH-midazolam; 5-Hydroxy-Sulfapyridine; 5-Hydroxy-Sulfapyridine-O-Glucuronide; 5-hydroxy-fluvastatin; 5-hydroxy-fluvastatin-glucuronide; 6-beta-OH-gliclazide; 6-beta-OH-gliclazide-glucuronide; 6-hydroxy-fluvastatin; 6-hydroxy-fluvastatin-glucuronide; 7-Aminoclonazepam; 7-beta-OH-gliclazide; 7-beta-OH-gliclazide-glucuronide; 7-hydroxy-Efavirenz; 7-hydroxy-Efavirenz Glucuronide; 8,14-Dihydroxyefavirenz; 8,14-Dihydroxyefavirenz Glucuronide; 8-hydroxy-Efavirenz; 8-hydroxy-Efavirenz Glucuronide; chenodeoxycholate; N-Hydroxylated Phenacetin; N-Hydroxylated Phenacetin Glucuronide; R-6-Hydroxywarfarin; R-6-Hydroxywarfarin Glucuronate; R-7-Hydroxywarfarin; R-7-Hydroxy Warfarin Glucuronate; R-8-Hydroxywarfarin; R-8-Hydroxywarfarin Glucuronate; S-4-Hydroxywarfarin; S-4-Hydroxywarfarin Glucuronate; S-6-Hydroxywarfarin; S-6-Hydroxywarfarin Glucuronate; Acetate; Acetyl 4-Aminobenzoylglycine; Acetyl 4-Aminobenzoylglycine Glucuronide; Acetaldehyde; N-acetyl-D-glucosamine; acetaminophen/ paracetamol; Acetaminophen Glucuronide; Acetaminophen glucuronide; N-acetylneuraminate; (R)-Acetoin; Adenine; Adenosylcobalamin; 2-Oxoglutarate; L-alanine; L-alanyl-L-aspartate; L-alanyl-L-glutamine; L-alanyl-L-glutamate; L-alanylglycine; L-alanyl-L-histidine; L-alanyl-L-leucine; L-alanyl-L-threonine; 4-Hydroxyalprazolam; 4-Hydroxyalprazolam Glucuronide; Alpha-Hydroxyalprazolam; Alpha-Hydroxyalprazolam Glucuronide; Desmethylalfentanil (AM14); Desmethylalfentanil Glucuronide (AM14 Glucuronide); AM1c (cyclosporine); AM1c-glucuronide (cyclosporine); N-(4-Hydroxyphenyl)Propanamide (AM5); N-(4-Hydroxyphenyl)Propanamide Glucuronide (AM5 Glucuronide); Desmethylnoralfentanil (AM6); Desmethylnoralfentanil Glucuronide (AM6 Glucuronide); S-Adenosyl-L-methionine; Amiodarone; Carboxylamiodarone (M12); Carboxylamiodarone Glucuronide (M19); Amiodarone Glucuronide (M16); 4-Aminobenzoylglycine; 4-Aminobenzoylglycine Glucuronide; Oxidation Product Of M3 M6; Amantadine M6 Glucuronide; 7-Amino Nitrozepam; L-arabinose; Arbutin; L-arginine; Arsenobetaine; L-asparagine; L-aspartate; atorvastatin-acid; atorvastatin-acyl-glucuronide / G2; atorvastatin-ether-glucuronide -G1; atorvastatin-lactone; atorvastatin-lactone-ether-glucuronide / G3; (Bis-(P-Hydroxyphenyl)-Pyridyl-2-Methane; Bis-(P-Hydroxy-Phenyl)-Pyridyl-2-Methane Glucuronide; BILR 355; BILR M10; BILR M12; BILR M14; BILR M15; BILR M16; BILR M7; Bosentan; Bosentan Glucuronide; Biotin; benzoate; Benzoic Acid Glucuronide; calcium(2+); S-carboxy ibuprofen; S-carboxy ibuprofen glucuronide; Carbamazepine; Carbamazepine Glucuronide; Cadmium.
Boundary reactions, extracellular space, both ways: CD6168; CD6168 Glucuronide; cellobiose; L-cysteinylglycine; Chloramphenicol; Chloramphenicol 3-Glucuronide; Choline; Cholate; Choline sulfate; Citrate; Chloride; Celecoxib; Carboxycelecoxib; Carboxycelecoxib Glucuronide; Celecoxib Glucuronide; Clopidogrel Carboxylic Acid; Clopidogrel Acyl-Beta-D-Glucuronide; Carbon dioxide; Co2+; L-Carnitine; cerivastatin-M1; cerivastatin-M23; crotonobetaine; Cu2+; cerivastatin-M1-glucuronide; cerivastatin-M23-glucuronide; L-cysteine; Clonazepam; Deaminated Amiodarone (M5); Deaminated Amiodarone Glucuronide (M14); Diclofenac; Diclofenac Acyl Glucuronide; deoxycholic acid; Di-N-Desethylamiodarone (DDEA); Di-N-Desethylamiodarone Glucuronide Conjugate (DDEA_Glc); Desmethylastemizole; Desmethylastemozole Glucuronide; Gemcitabine; 2,2-Difluorodeoxyuridine; glycochenodeoxycholate; 1,4-Dihydroxy-2-naphthoate; Diacetyl; Digoxin; Digoxin 16-Glucuronide; Deleobuvir; Deleobuvir Glucuronide; 5-O-Desmethyl Donepezil; 6-O-Desmethyldonepezil; Donepezil Metabolite M11; Donepezil Metabolite M12; Donepezil Metabolite M13; Donepezil Metabolite M14; Donepezil Metabolite M9; Etravarine Dihydroxylated (M4, M5, M6); Etravarine Dihydroxylated Glucuronide; Dihydroxyvoriconazole; Dihydroxyvoriconazole Glucuronide; 2-deoxy-D-ribose; Dextrorphan; Dextrorphan O-Glucuronide; Efavirenz; Efavirenz Glucuronide; Eltrombopag; Eltrombopag Glucuronide (M2); Eltrombopag M3 (Glucuronide Conjugate); Eltrombopag M4 (Glucuronide Conjugate); Estradiol c; 17beta-estradiol 3-glucosiduronic acid; Estriol c; 16-Glucuronide-estriol; Estrone cytosol; estrone 3-glucosiduronic acid; Ethanol; Ezetimibe; Ezetimibe Glucuronide; Fe2+; Fe3+; Ferrichrome; Formate; D-Fructose; Fumarate; fluvastatin; fluvstatin-glucuronide; des-isopropyl-dihydro-fluvastatin-tetranor; des-isopropyl-dihydro-fluvastatin-tetranor-glucuronide; D-Galactose; galactitol; gamma-butyrobetaine; glycolaldehyde; glycocholate; glucuronide-conjugate of 3-methoxy-acetaminophen; D-glucose; D-glucuronate; L-glutamine; Galantamine; Galantamine Glucuronide; L-glutamate; Glycine; Glycyl-L-asparagine; Glycyl-L-aspartate; glycine betaine; Glycerol; Glycerol 3-phosphate; Gly-Cys; Glycyl-L-glutamine; Glycyl-L-glutamate; Glycylleucine; Glycyl-L-methionine; Glycylphenylalanine; Glycylproline; Glycyl-L-tyrosine; Gemfibrozil; Gemfibrozil 1-O-Beta-Glucuronide; Gemfibrozil M1 (4-Ring Hydroxylated Metabolite); Gemfibrozil M2 (Benzyl Alcohol Metabolite); Gemfibrozil M3 (Benzoic Acid Metabolite); M3 Glucuronide; M2 Glucuronide; M1 Glucuronide; glucuronide-thiomethyl-acetaminophen conjugate; Guanine; proton; Water; Hydrogen sulfide; Hg2+; L-histidine; Hesperetin; Hesperetin 3,7-Diglucuronide; Hesperetin 3-O-Glucuronide (Aglycone Of Hesperidin); Hesperetin 3-O-Sulfate; Hesperetin 3-O-Glucuronide 7-Sulfate; Hesperetin 7-O-Glucuronide (Aglycone Of Hesperidin); Hesperetin 7-O-Sulfate; Hesperetin 7-O-Glucuronide 3-Sulfate; Hypoxanthine; ibuprofen-S; ibuprofen acyl glucuronide; L-isoleucine; Indomethacin; Indomethacin Glucuronide; Indinavir; Indanyl Glucuronide M1; Isosorbide 5-Mononitrate; Isosorbide 5-Mononitrate 2-Beta-D-Glucuronide; potassium; Ketoprofen (2-(3-Benzoylphenyl)Propionic Acid); Ketoprofen Glucuronide; L-lactate; L-leucine; Losartan-E3174/ losartan-M6.
Boundary reactions, extracellular space, both ways: Losartan; Losartan-N1-glucuronide; Losartan-M4 (glucuronide derivative); Losartan-N2-glucuronide / Losartan-M7; L-lysine; L-malate; Maltose; Maltohexaose; maltotriose; D-Mannose; Midazolam; Midazolam Glucuronide; Midazolam-Glucuronide; D-Methionine; L-methionine; L-methionyl-L-alanine; L-methionine-R-sulfoxide; L-Methionine Sulfoxide; magnesium; Misonidazole; Misonidazole Glucuronide; Mn2+; Menaquinone 7; Menaquinone 8; Morphine; Morphine 3-Glucuronide; Morphine 6-Glucuronide; Metronidazole; Metronidazole Beta-D-Glucuronide; Sodium; Nicotinate; Nicotinamide; Nitrosochloramphenicol; Ammonium; Nisoldipine (M5); Nisoldipine (M5) Glucuronide; Norverapamil; Norverapamil Glucuronide; Nitrazepam, Benzalin, Neozepam; O2; O-Desmethylepigalantamine; O-Desmethylepigalantamine Glucuronide; O-Desmethylgalantamine; O-Desmethylgalantamine Glucuronide; Etravarine Monohydroxylated (M1, M2, M3); Etravarine Monohydroxylated Glucuronide (M7); P-Hydroxyphenobarbital; Phenobarbital O-Glucuronide; Ornithine; Lead; L-phenylalanine; Protoheme; p-hydroxyphenylpropionic acid; 3-(3-Hydroxyphenyl)Propionate Glucuronide; Phenacetin Glucuronide; hydrogenphosphate; (R)-Pantothenate; L-proline; Probenecid; Probenecid Acyl Beta-D-Glucuronide; Prontosil; Prontosil Glucuronide; Propranolol; Propranolol Glucuronide; Paroxetine Mi; Paroxetine Mii; Paroxetine Mii Glucuronide; Paroxetine Mi Glucuronide; Putrescine; pitavastatin; pitavastatin-glucuronide; pullulan (n=1200 repeat units, alpha-1,4 and alph-1,6 bounds); pravastatin; pravastatin glucuronide; Pyridoxamine; Pyridoxal; Pyridoxine; Ubiquinone-8; R406; Lactam N-Glucuronide Of R406; R529; Glucuronide R529; Regorafenib; regorafenib-N-ß-glucuronide; Repaglinide; Repaglinide Acyl-Beta-D-Glucuronide; D-ribose; Riboflavin; SKF 104557 (N-Despropyl Ropinirole); SKF 104557 Carbamyl Glucuronide; SKF 96990; SKF 96990 Glucuronide; Hydroxy Ropinirole; SKF 89124 Glucuronide; rosuvastatin; rosuvastatin-glucuronide; Salicin; Sb-611855 (Intermediate Of M3); Sb_Y (Intermediate Of M4); SCH 488128; SCH 57871; SCH 57871 Glucuronide; L-serine; Nw 1689 (N-Dealkylated Safinamide); Nw 1689 Acyl Glucuronide; Sulfathiazole; Sulfathiazole Glucuronide; Siroheme; simvastatin-acyl-glucuronide; 2-Sulfamoylacetylphenol; 2-Sulfamoylacetylphenol Glucuronide; simvastatin dihydroxy acid form; SN-38; SN38 glucuronide; sulfate; Spermidine; Sulfinpyrazone; Sulfinpyrazone Glucuronide; Sulfinpyrazone Sulfone; Sulfinpyrazone Sulfone Glucuronide; Sitagliptin; Sitagliptin M3 (Ether Glucuronide Conjugate Of A Hydroxylated Derivative); Sitagliptin M4 (N-Carbomyl Glucuronide Conjugate); Succinate; Sucrose; N-(2-Methyl-3-Chlorophenyl)-Anthranilic Acid; Taurine; taurocholate; taurochenodeoxycholate; Taurodeoxycholic acid; Troglitazone; Troglitazone Glucuronide; Thiamin; L-threonine; thiomethyl-sulphoxide-conjugate-acetaminophen; Thymidine; Tolfenamic Acid; Tolfenamic Acid 1A; Tolfenamic Acid 1B; Tolfenamic Acid 1X; Tolfenamic Acid 2; Tolfenamic Acid 2A; Tolfenamic Acid 3; Tolfenamic Acid 4; N-(2-Hydroxymethyl-3-Chlorophenyl)-Anthranilic Acid; N-(2-Hydroxymethyl-3-Chloro-4-Hydroxyphenyl)-Anthranilic Acid; N-(2-Formyl-3-Chlorophenyl) Anthranilic Acid; N-(2-Methyl-3- Chloro-4-Hydroxyphenyl)-Anthranilic Acid; Tolfenamic Acid M4A; N-(2-Methyl-3-Chloro-5-Hydroxyphenyl)-Anthranilic Acid.
Boundary reactions, extracellular space, both ways: Tolfenamic Acid M5A; Tolfenamic Acid M5B; N-(2-Carboxy-3-Chlorophenyl)-Anthranilic Acid; N-(2-Methyl-3-Chloro-4-Metoxyphenyl)-Anthranilic Acid; Telmisartan; Telmisartan Glucuronide; thiomethyl-conjugate-acetaminophen; Tolcapone; Tolcapone N-Acetyl Amino Metabolite; Tolcapone N-Acetyl Amino Glucuronide; Tolcapone Amine Derivative; Tolcapone Amine Glucuronide; Tolcapone 3-Beta-D-Glucuronide; Tempol 1-O-Glucuronide And 4-O-Glucoside; Tempol 4-O-Glucoside; Tempol 4-O-Glucuronide; Tempol Hydroxylamine; Trehalose; L-tryptophan; thiomethyl-sulphoxide-acetaminophen-glucuronide; L-tyrosine; uracil; Urea; L-valine; Xanthine; Zinc.

Genes: SAG0065_RS113245, WP_000246611.1, SAG0065_RS119705, SAG0065_RS118920, WP_001152975.1, SAG0065_RS120875, SAG0065_RS112240, SAG0065_RS114845, dnaA, gyrB, SAG0065_RS111805, QOR44_RS03030, WP_000196869.1, SAG0065_RS118055, WP_000734875.1, SAG0065_RS114520, SAG0065_RS115575, SAG0065_RS112610, SAG0065_RS117380, WP_000221690.1, SAG0065_RS114840, SAG0065_RS112565, SAG0065_RS117255, SAG0065_RS113315, SAG0065_RS113000, SAG0065_RS113460, QOR44_RS07790, SAG0065_RS117375, SAG0065_RS113250, SAG0065_RS116845, SAG0065_RS119195, SAG0065_RS115145, SAG0065_RS121275, SAG0065_RS118635, SAG0065_RS115365, SAG0065_RS112715, SAG0065_RS119115, SAG0065_RS119235, SAG0065_RS121030, SAG0065_RS116565, SAG0065_RS115165, SAG0065_RS116570, SAG0065_RS119160, SAG0065_RS115140, SAG0065_RS118045, SAG0065_RS119215, SAG0065_RS121270, SAG0065_RS121495, SAG0065_RS119150, SAG0065_RS120120, SAG0065_RS119190, SAG0065_RS116850, SAG0065_RS118400, SAG0065_RS119180, SAG0065_RS116645, SAG0065_RS119230, SAG0065_RS119225, SAG0065_RS119125, SAG0065_RS117035, SAG0065_RS119185, SAG0065_RS115035, SAG0065_RS113995, SAG0065_RS120825, SAG0065_RS119205, SAG0065_RS118825, SAG0065_RS114900, SAG0065_RS115135, SAG0065_RS115355, SAG0065_RS114585, SAG0065_RS117745, SAG0065_RS112705, SAG0065_RS119130, SAG0065_RS119170, SAG0065_RS119155, SAG0065_RS119245, SAG0065_RS119220, SAG0065_RS118350, SAG0065_RS119175, SAG0065_RS117030, SAG0065_RS119165, SAG0065_RS121245, SAG0065_RS117820, SAG0065_RS119250, SAG0065_RS121220, SAG0065_RS119210, SAG0065_RS115580, fmt, SAG0065_RS119025, SAG0065_RS115050, SAG0065_RS116455, SAG0065_RS116270, SAG0065_RS118275, SAG0065_RS113990, SAG0065_RS120690, SAG0065_RS121475, SAG0065_RS117040, SAG0065_RS118280, SAG0065_RS119240, SAG0065_RS114785, SAG0065_RS119070, SAG0065_RS116840, SAG0065_RS118340, SAG0065_RS119200, SAG0065_RS112355, SAG0065_RS115130, SAG0065_RS112225, SAG0065_RS118430, SAG0065_RS112220, SAG0065_RS118495, SAG0065_RS120380, WP_000754611.1, SAG0065_RS119120, SAG0065_RS121045, SAG0065_RS121040, SAG0065_RS118060, rpoD, SAG0065_RS120235